phaeogem Ectocarpus sp2 MALE: sterol:steryl ester interconversion (yeast)
Organism: Ectocarpus
4 reactions and 3 genes.

1. lanosterol O-acyltransferase
   oleoyl-CoA + lanosterol => lanosteryl oleate + CoA  (cytosol)
   Genes: Ecto_sp2_M_contig2627_7284_1

2. lanosterol esterase
   lanosteryl oleate + H2O => lanosterol + oleate + H+  (cytosol)
   Genes: (Ecto_sp2_M_contig2484_6908_1) or (Ecto_sp2_M_contig744_14453_1)

3. ergosterol O-acyltransferase
   oleoyl-CoA + ergosterol => ergosteryl oleate + CoA  (cytosol)
   Genes: Ecto_sp2_M_contig2627_7284_1

4. ergosterol esterase
   ergosteryl oleate + H2O => ergosterol + oleate + H+  (cytosol)
   Genes: (Ecto_sp2_M_contig2484_6908_1) or (Ecto_sp2_M_contig744_14453_1)

Genes: Ecto_sp2_M_contig2627_7284_1, Ecto_sp2_M_contig2484_6908_1, Ecto_sp2_M_contig744_14453_1